ecoli_k12_genome (kshitijtandon/fisabio-gapseq-workshop): L-phenylalanine biosynthesis I
Organism: an organism or community that the file does not name
6 reactions and 4 genes.

1. L-Tryptophan:2-oxoglutarate aminotransferase, EC 2.6.1.1, 2.6.1.57, 2.6.1.27
   2-Oxoglutarate + L-Tryptophan ⇌ L-Glutamate + Indolepyruvate  (cytosol)
   Genes: NP_415448.1 or NP_418478.1
   KEGG R00684; MetaNetX MNXR104947

2. L-Phenylalanine:2-oxoglutarate aminotransferase, EC 2.6.1.1, 2.6.1.57, 2.6.1.27
   2-Oxoglutarate + L-Phenylalanine ⇌ L-Glutamate + Phenylpyruvate  (cytosol)
   Genes: NP_415448.1 or NP_418478.1
   MetaNetX MNXR102631

3. 5-Hydroxy-L-tryptophan:2-oxoglutarate aminotransferase, EC 2.6.1.1, 2.6.1.57, 2.6.1.27
   2-Oxoglutarate + 5-Hydroxy-L-tryptophan ⇌ L-Glutamate + 5-Hydroxyindolepyruvate  (cytosol)
   Genes: NP_415448.1 or NP_418478.1
   MetaNetX MNXR107675

4. L-arogenate hydro-lyase (decarboxylating; L-phenylalanine-forming), EC 4.2.1.51
   H+ + Pretyrosine → H2O + CO2 + L-Phenylalanine  (cytosol)
   Genes: NP_417090.1
   KEGG R00691; MetaNetX MNXR95958

5. Chorismate pyruvatemutase, EC 5.4.99.5
   Chorismate → Prephenate  (cytosol)
   Genes: NP_417090.1 or NP_417091.1
   KEGG R01715; MetaNetX MNXR96708

6. prephenate hydro-lyase (decarboxylating; phenylpyruvate-forming), EC 4.2.1.51
   H+ + Prephenate → H2O + CO2 + Phenylpyruvate  (cytosol)
   Genes: NP_417090.1
   MetaNetX MNXR103123

Genes: NP_415448.1, NP_418478.1, NP_417090.1, NP_417091.1